One subsystem of AGORA2 Lactobacillus paracasei subsp paracasei Lpp230, a genome-scale metabolic model of Lactobacillus paracasei subsp paracasei Lpp230, version 2.01: 19 reactions and 5 genes.
Reactions are grouped by the subsystem they have in other AGORA2 strains.

1. Hydroxybenzoate octaprenyltransferase, EC 2.5.1.39
   4-hydroxybenzoate + all-trans-Octaprenyl diphosphate -> 3-Octaprenyl-4-hydroxybenzoate + Diphosphate  (cytoplasm)
   MetaNetX MNXR55621

2. Octaprenyl-hydroxybenzoate decarboxylase, EC 4.1.1.-
   3-Octaprenyl-4-hydroxybenzoate + H+ -> 2-Octaprenylphenol + CO2  (cytoplasm)
   Genes: WP_003568058.1
   MetaNetX MNXR3978

3. 2-Octaprenylphenol hydroxylase (anaerobic)
   2-Octaprenylphenol + 2 ATP + 3 H2O + NAD+ -> 2-Octaprenyl-6-hydroxyphenol + 2 ADP + 3 H+ + NADH + 2 phosphate  (cytoplasm)
   MetaNetX MNXR3981

4. 2-octaprenyl-6-hydroxyphenol methylase, EC 2.1.1.222, 2.1.1.64
   2-Octaprenyl-6-hydroxyphenol + S-Adenosyl-L-methionine -> 2-Octaprenyl-6-methoxyphenol + S-Adenosyl-L-homocysteine + H+  (cytoplasm)
   MetaNetX MNXR3953

5. 2-octaprenyl-6-methoxyphenol hydroxylase (anaerobic), EC 1.14.13.-
   2-Octaprenyl-6-methoxyphenol + 2 ATP + 3 H2O + NAD+ -> 2-Octaprenyl-6-methoxy-1,4-benzoquinol + 2 ADP + 3 H+ + NADH + 2 phosphate  (cytoplasm)

6. 2-Octaprenyl-6-methoxy-benzoquinol methylase, EC 2.1.1.201
   2-Octaprenyl-6-methoxy-1,4-benzoquinol + S-Adenosyl-L-methionine -> 2-Octaprenyl-3-methyl-6-methoxy- 1,4-benzoquinol + S-Adenosyl-L-homocysteine + H+  (cytoplasm)
   MetaNetX MNXR69584

7. 2-Octaprenyl-3-methyl-6-methoxy-1,4-benzoquinol hydroxylase (anaerobic), EC 1.14.13.-
   2-Octaprenyl-3-methyl-6-methoxy- 1,4-benzoquinol + 2 ATP + 3 H2O + NAD+ -> 2-Octaprenyl-3-methyl-5-hydroxy-6-methoxy-1,4-benzoquinol + 2 ADP + 3 H+ + NADH + 2 phosphate  (cytoplasm)
   MetaNetX MNXR69587

8. 3-Dimethylubiquinonol 3-methyltransferase, EC 2.1.1.64
   2-Octaprenyl-3-methyl-5-hydroxy-6-methoxy-1,4-benzoquinol + S-Adenosyl-L-methionine -> S-Adenosyl-L-homocysteine + H+ + Ubiquinol-8  (cytoplasm)
   MetaNetX MNXR1632

9. S-adenosylmethione:2-demthylmenaquinone methyltransferase (menaquinone 7), reversed, EC 2.1.1.163
   S-Adenosyl-L-homocysteine + H+ + Menaquinone 7 -> 2-Demethylmenaquinone 7 + S-Adenosyl-L-methionine  (cytoplasm)
   MetaNetX MNXR81103

10. 1,4-dihydroxy-2-naphthoate polyprenyltransferase, EC 2.5.1.74
   2-Demethylmenaquinone 7 + CO2 + NADH + Diphosphate -> 1,4-Dihydroxy-2-naphthoate + all-trans-Heptaprenyl diphosphate + NAD+  (cytoplasm)
   MetaNetX MNXR79883

11. 1,4-dihydroxy-2-naphthoate octaprenyltransferase (EC 2.5.1.74)
   1,4-Dihydroxy-2-naphthoate + Phytyl diphosphate <-> CO2 + Demethylphylloquinone + H+ + Diphosphate  (cytoplasm)
   Genes: WP_016384429.1 or WP_003580741.1 or WP_003603213.1
   MetaNetX MNXR74896

12. 2-heptaprenyl-1,4-naphthoquinone methyltransferase (EC 2.1.1.163), EC 2.1.1.-
   S-Adenosyl-L-methionine + Demethylphylloquinone <-> S-Adenosyl-L-homocysteine + H+ + phylloquinone  (cytoplasm)
   Genes: LPP230_RS09410
   MetaNetX MNXR74897

13. 1,4-dihydroxy-2-naphthoate octaprenyltransferase, EC 2.5.1.74
   1,4-Dihydroxy-2-naphthoate + H+ + all-trans-Octaprenyl diphosphate -> 2-Demethylmenaquinol 8 + CO2 + Diphosphate  (cytoplasm)
   Genes: WP_016384429.1 or WP_003580741.1 or WP_003603213.1
   MetaNetX MNXR55224

14. S-adenosylmethione:2-demthylmenaquinone methyltransferase (menaquinone 8)
   2-Demethylmenaquinone 8 + S-Adenosyl-L-methionine -> S-Adenosyl-L-homocysteine + H+ + Menaquinone 8  (cytoplasm)
   Genes: LPP230_RS09410

15. isochorismate synthase, EC 5.4.99.6
   chorismate <-> Isochorismate  (cytoplasm)
   MetaNetX MNXR3070

16. 2 succinyl 6 hydroxy 2 4 cyclohexadiene 1 carboxylate synthase, EC 4.2.99.20, 2.2.1.9
   2-Oxoglutarate + H+ + Isochorismate <-> 2-Succinyl-6-hydroxy-2,4-cyclohexadiene-1-carboxylate + CO2 + Pyruvate  (cytoplasm)
   MetaNetX MNXR27537

17. O-succinylbenzoate-CoA synthase, EC 4.2.1.-
   2-Succinyl-6-hydroxy-2,4-cyclohexadiene-1-carboxylate -> H2O + o-Succinylbenzoate  (cytoplasm)
   MetaNetX MNXR4945

18. o-succinylbenzoate-CoA ligase, EC 6.2.1.26
   ATP + CoA + o-Succinylbenzoate -> AMP + Diphosphate + O-Succinylbenzoyl-CoA  (cytoplasm)
   MetaNetX MNXR4944

19. naphthoate synthase, EC 4.1.3.36
   O-Succinylbenzoyl-CoA -> CoA + 1,4-Dihydroxy-2-naphthoate  (cytoplasm)
   MetaNetX MNXR3857

Genes: LPP230_RS09410, WP_016384429.1, WP_003580741.1, WP_003603213.1, WP_003568058.1

Subsystem: Ubiquinone and other terpenoid-quinone biosynthesis